One subsystem of Desulfovibrio_1 (cgj-tang/MAMBO_MCMC_run), a genome-scale metabolic model of Nitratidesulfovibrio vulgaris DP4: 4 reactions and 5 genes.
The model file names no subsystems; reactions are grouped by the subsystem or pathway that their identifiers have in BiGG, VMH, KEGG or MetaCyc, so a group may be only a fragment of its pathway.

- H+ + H2CO3 <-> H2O + CO2 in the cytosol_0. carbonate hydro lyase carbon dioxide forming (EC 4.2.1.1), encoded by fig|391774.8.peg.1584.
- H2O + NAD + NH3 <-> NADH + 2 H+ + Hydroxylamine in the cytosol_0. ammonia NAD oxidoreductase (EC 1.7.1.10, 1.7.99.1), encoded by fig|391774.8.peg.891.
- 2 H2O + NH3 + 6 Cytochrome c3+ <-> 8 H+ + Nitrite + 6 Cytochrome c2+ in the cytosol_0. ammonia:ferricytochrome-c oxidoreductase (EC 1.7.2.2), encoded by fig|391774.8.peg.2564.
- 16 H2O + 16 ATP + N2 + 8 Reducedferredoxin <-> 16 ADP + 16 Phosphate + 2 NH3 + 6 H+ + 8 Oxidizedferredoxin + H2 in the cytosol_0. reduced ferredoxin:dinitrogen oxidoreductase (ATP-hydrolysing) (EC 1.18.6.1), encoded by (fig|391774.8.peg.145) or (fig|391774.8.peg.142).

Subsystem: Nitrogen metabolism